A KEGG organism pathway
Organism: Microbacterium sp. A8/3-1 (Prokaryotes > Bacteria > Actinomycetota > Microbacterium)
Derived from the reference map by orthology, which does not show that the pathway is active here.
Only part of this genome's gene assignments is listed here.

Reactions:
- L-Asparaginyl-tRNA(Asn) => L-Aspartyl-tRNA(Asn). L-Asparaginyl-tRNA(Asn) + L-Glutamate + Orthophosphate + ADP <=> L-Aspartyl-tRNA(Asn) + L-Glutamine + ATP + H2O (R04212, EC 6.3.5.6). Catalysed by aspartyl-tRNA(Asn)/glutamyl-tRNA(Gln) amidotransferase subunit B: gatB (ABS642_04450).
- Glutaminyl-tRNA => L-Glutamyl-tRNA(Gln). Glutaminyl-tRNA + L-Glutamate + Orthophosphate + ADP <=> L-Glutamyl-tRNA(Gln) + L-Glutamine + ATP + H2O (R03905, EC 6.3.5.7). Catalysed by aspartyl-tRNA(Asn)/glutamyl-tRNA(Gln) amidotransferase subunit B: gatB.
- L-Glutamate => L-Glutamyl-tRNA(Glu). tRNA(Glu) + L-Glutamate + ATP <=> L-Glutamyl-tRNA(Glu) + Diphosphate + AMP (R05578, EC 6.1.1.17). Catalysed by glutamyl-tRNA synthetase: gltX (ABS642_04975).

This pathway is Aminoacyl-tRNA biosynthesis - Microbacterium sp. A8/3-1.
KEGG pathway mian00970
Class: Genetic Information Processing > Translation
